De Novo Triacylglycerol Biosynthesis TG(8:0/a-17:0/a-25:0) (SMP0110249, PW111292)

Organism: Bos taurus
Category: Metabolic

Summary:
A triglyceride (TG, triacylglycerol, TAG, or triacylglyceride) is an ester derived from glycerol and three fatty acids. Triglycerides are the main constituents of body fat in humans and other animals, as well as vegetable fat. They are also present in the blood to enable the bidirectional transference of adipose fat and blood glucose from the liver, and are a major component of human skin oils (Wikipedia). De novo biosynthesis of triglycerides is also known as the phosphatidic acid pathway, and it is mainly associated with the liver and adipose tissue. All membrane-localized enzymes are coloured dark green in the image. First, dihydroxyacetone phosphate (or glycerone phosphate) from glycolysis is used by the cytosolic enzyme glycerol-3-phosphate dehydrogenase [NAD(+)] to synthesize sn-glycerol 3-phosphate. Second, the mitochondrial outer membrane enzyme glycerol-3-phosphate acyltransferase esterifies an acyl-group to the sn-1 position of sn-glycerol 3-phosphate to form 1-acyl-sn-glycerol 3-phosphate (lysophosphatidic acid or LPA). The next three steps are localized to the endoplasmic reticulum membrane. The enzyme 1-acyl-sn-glycerol-3-phosphate acyltransferase converts LPA into phosphatidic acid (1,2-diacyl-sn-glycerol 3-phosphate) by esterifying an acyl-group to the sn-2 position of the glycerol backbone. Next, magnesium-dependent phosphatidate phosphatase catalyzes the conversion of phosphatidic acid into diacylglycerol. Last, the enzyme diacylglycerol O-acyltransferase synthesizes triacylglycerol from diacylglycerol and a fatty acyl-CoA.

Reactions and transport:
1. NADH + Dihydroxyacetone phosphate + Hydrogen Ion => NAD + Glycerol 3-phosphate; enzyme: Glycerol-3-phosphate dehydrogenase [NAD(+)], cytoplasmic (GPD1)
2. Octanoyl-CoA + Glycerol 3-phosphate => Coenzyme A + LPA(8:0/0:0); enzyme: Dihydroxyacetone phosphate acyltransferase (GNPAT)
3. Transport: LPA(8:0/0:0) [Mitochondrial Outer Membrane] => LPA(8:0/0:0) [Endoplasmic Reticulum Membrane]
4. LPA(8:0/0:0) + Anteisoheptadecanoyl-CoA => Coenzyme A + PA(8:0/a-17:0); enzyme: 1-acyl-sn-glycerol-3-phosphate acyltransferase alpha (AGPAT1)
5. PA(8:0/a-17:0) + Water => DG(8:0/a-17:0/0:0) + Phosphate; enzyme: Lipin 1 (LPIN1)
6. DG(8:0/a-17:0/0:0) + Anteisopentacosanoyl-CoA => Coenzyme A + TG(8:0/a-17:0/a-25:0); enzyme: Diacylglycerol O-acyltransferase 1 (DGAT1)

Linked pathways:
Glycolysis via Dihydroxyacetone phosphate

Proteins:
Glycerol-3-phosphate dehydrogenase [NAD(+)], cytoplasmic (GPD1, Q5EA88); Dihydroxyacetone phosphate acyltransferase (GNPAT, A4IF87); Lipin 1 (LPIN1, E1BPE8); Diacylglycerol O-acyltransferase 1 (DGAT1, Q8MK44); 1-acyl-sn-glycerol-3-phosphate acyltransferase alpha (AGPAT1, Q95JH2)

Metabolites:
Anteisoheptadecanoyl-CoA; Anteisopentacosanoyl-CoA; Coenzyme A; DG(8:0/a-17:0/0:0); Dihydroxyacetone phosphate; Glycerol 3-phosphate; Hydrogen Ion; LPA(8:0/0:0); NAD; NADH; Octanoyl-CoA; PA(8:0/a-17:0); Phosphate; TG(8:0/a-17:0/a-25:0); Water